Phenylalanine metabolism in Acinetobacter pittii ANC 3678
Subsystem of AGORA2 Acinetobacter pittii ANC 3678, a genome-scale metabolic model of Acinetobacter pittii ANC 3678, version 2.01. It holds 22 reactions and 37 genes.

1. 3-deoxy-D-arabino-heptulosonate 7-phosphate synthetase (DDPA), EC 4.1.2.15
   D-Erythrose 4-phosphate + H2O + Phosphoenolpyruvate => 2-Dehydro-3-deoxy-D-arabino-heptonate 7-phosphate + phosphate  (cytosol)
   Genes: unknown genes and (F930_RS15095 or F930_RS16165)
   MetaNetX MNXR1486

2. 3-dehydroquinate synthase (DHQS), EC 4.2.3.4
   2-Dehydro-3-deoxy-D-arabino-heptonate 7-phosphate => 3-Dehydroquinate + phosphate  (cytosol)
   Genes: F930_RS10000 or WP_005067096.1
   MetaNetX MNXR1594

3. 3-dehydroquinate dehydratase, irreversible (DHQTi), EC 4.2.1.10
   3-Dehydroquinate => 3-Dehydroshikimate + H2O  (cytosol)
   Genes: F930_RS15225 or F930_RS14505 or WP_005068810.1
   MetaNetX MNXR55233

4. 3-Dehydroshikimate hydro-lyase (DHSKDH), EC 4.2.1.118
   3-Dehydroshikimate => Protocatechuate + H2O  (cytosol)
   Genes: F930_RS15230 or WP_005069074.1
   MetaNetX MNXR68718

5. shikimate dehydrogenase (SHK3Dr), EC 1.1.1.25
   3-Dehydroshikimate + H+ + NADPH <=> NADP+ + Shikimate  (cytosol)
   Genes: F930_RS10395 or WP_005067230.1
   MetaNetX MNXR55917

6. shikimate kinase (SHKK), EC 2.7.1.71
   ATP + Shikimate => ADP + H+ + Shikimate 5-phosphate  (cytosol)
   Genes: 1217673.3.847_1.peg
   MetaNetX MNXR4842

7. 3-phosphoshikimate 1-carboxyvinyltransferase (PSCVT), EC 2.5.1.19
   Phosphoenolpyruvate + Shikimate 5-phosphate <=> 5-O-(1-Carboxyvinyl)-3-phosphoshikimate + phosphate  (cytosol)
   Genes: 1217673.3.1485_23.peg
   MetaNetX MNXR4464

8. chorismate synthase (CHORS), EC 4.2.3.5
   5-O-(1-Carboxyvinyl)-3-phosphoshikimate => chorismate + phosphate  (cytosol)
   Genes: 1217673.3.2054_9.peg
   MetaNetX MNXR1160

9. chorismate mutase (CHORM), EC 5.4.99.5
   chorismate => Prephenate  (cytosol)
   Genes: 1217673.3.1484_10_13.peg
   MetaNetX MNXR1159

10. L-arogenate:2-oxoglutarate aminotransferase (LARGNAT), EC 2.6.1.57
   L-Arogenate + Oxaloacetate <=> L-aspartate + Prephenate  (cytosol)
   Genes: 1217673.3.131_21.peg or 1217673.3.1465_21.peg or 1217673.3.1773_21.peg or 1217673.3.2255_21.peg or 1217673.3.2291_21.peg or 1217673.3.2311_21.peg or 1217673.3.2421_21.peg or 1217673.3.3116_20.peg or 1217673.3.3328_16.peg or 1217673.3.3384_21.peg or 1217673.3.574_21.peg or 1217673.3.650_21.peg
   MetaNetX MNXR8691

11. prephenate dehydratase (PPNDH), EC 4.2.1.51
   H+ + Prephenate => CO2 + H2O + keto-phenylpyruvate  (cytosol)
   Genes: 1217673.3.1484_10_13.peg
   MetaNetX MNXR4404

12. Phenylalanine Transaminase (PHETA1), EC 2.6.1.1, 2.6.1.42, 2.6.1.5, 2.6.1.57, 2.6.1.58, 2.6.1.9
   2-Oxoglutarate + L-phenylalanine <=> L-glutamate + keto-phenylpyruvate  (cytosol)
   Genes: 1217673.3.131_21.peg or 1217673.3.1465_21.peg or 1217673.3.1773_21.peg or 1217673.3.2255_21.peg or 1217673.3.2291_21.peg or 1217673.3.2311_21.peg or 1217673.3.2421_21.peg or 1217673.3.3116_20.peg or 1217673.3.3328_16.peg or 1217673.3.3384_21.peg or 1217673.3.574_21.peg or 1217673.3.650_21.peg
   Rhea 25155; KEGG R00694; MetaNetX MNXR102631

13. Phenylpyruvate decarboxylase (PHPDC)
   H+ + keto-phenylpyruvate => CO2 + phenylacetaldehyde  (cytosol)
   Genes: WP_005068375.1

14. Phenylacetaldehyde:NAD+ Oxidoreductase Phenylalanine Metabolism Styrene Degradation (r0545), EC 1.2.1.5
   H2O + NAD+ + phenylacetaldehyde => 2 H+ + NADH + phenylacetate  (cytosol)
   Genes: F930_RS15370
   MetaNetX MNXR652

15. Phenylacetate Coenzyme A Ligase (PACCOAL), EC 6.2.1.30
   ATP + CoA + phenylacetate => AMP + phenylacetyl-CoA(4-) + Diphosphate  (cytosol)
   Genes: F930_RS17755
   Rhea 20959; KEGG R02539; MetaNetX MNXR102315

16. predicted multicomponent oxygenase/reductase subunit for phenylacetic acid degradation (PHACOAO), EC 1.14.13.149
   H2O + O2 + phenylacetyl-CoA(4-) => cis-dihydrodiol derivative of phenylacetyl-CoA  (cytosol)

17. Beta-ketoadipyl-CoA thiolase (KACOAT2), EC 2.3.1.16
   CoA + cis-dihydrodiol derivative of phenylacetyl-CoA + H2O => Acetyl-CoA + 3-hydroxyadipyl-CoA  (cytosol)

18. Phenylpyruvate:Oxygen Oxidoreductase (Hydroxylating, Decarboxylating) (PPOR), EC 1.13.11.27
   O2 + keto-phenylpyruvate => 2-Hydroxyphenylacetate + CO2  (cytosol)
   Genes: (F930_RS08720 or WP_005066617.1) or (WP_005066617.1 or F930_RS08720)
   Rhea 31110; KEGG R01372; MetaNetX MNXR103126

19. phenylacrylic acid decarboxylase (PADCL)
   trans-4-coumarate + H+ <=> 4-Vinylphenol + CO2  (cytosol)
   Genes: WP_005068375.1

20. L-Phenylalanine Carboxy-Lyase (PHYCBOXL), EC 4.1.1.28, 4.1.1.53
   H+ + L-phenylalanine => CO2 + 2-phenylethanamine  (cytosol)
   Genes: F930_RS08550 or WP_005066558.1
   Rhea 19720; KEGG R00699; MetaNetX MNXR102650

21. L-Phenylalanine ammonia-lyase (PhAL)
   L-phenylalanine <=> trans-Cinnamate + Ammonium  (cytosol)
   Genes: WP_000421598.1 or F930_RS08780

22. Quinate:pyrroloquinoline-quinone 5-oxidoreductase (QUIDH), EC 1.1.99.25
   Pyrroloquinoline-quinone + Quinate => 3-Dehydroquinate + Reduced pyrroloquinoline-quinone  (cytosol)
   Genes: F930_RS15240
   MetaNetX MNXR84091